One subsystem of Escherichia_coli_str_K_12_substr_MG1655.mat&Lactobacillus_plantarum_JDM1.mat (Aruldoss-Immanuel/Community_model), a genome-scale metabolic model of Escherichia coli: 229 reactions and 4 genes (part 1 of 2).

reaction | equation | compartment | EC | gene rule | PMID
Alpha-galactosidase, mucin-type O-glycans, extracellular | mucin-type O-glycan No 114 + H2O => mucin-type O-glycan No 112 + D-Galactose | unknownCompartment3 | - | 511145.12.peg.4250_org1 | -
Alpha-galactosidase, mucin-type O-glycans, extracellular | mucin-type O-glycan No 112 + H2O => mucin-type O-glycan No 46 + D-Galactose | unknownCompartment3 | - | 511145.12.peg.4250_org1 | -
Beta-galactosidase, mucin-type O-glycans, extracellular | mucin-type O-glycan No 46 + H2O => Core 2 + D-Galactose | unknownCompartment3 | - | 511145.12.peg.352_org1 or 511145.12.peg.1688_org1 or 511145.12.peg.3170_org1 | -
Beta-galactosidase, mucin-type O-glycans, extracellular | Core 2 + H2O => Core 6 + D-Galactose | unknownCompartment3 | - | 511145.12.peg.352_org1 or 511145.12.peg.1688_org1 or 511145.12.peg.3170_org1 | -
Beta-galactosidase, mucin-type O-glycans, extracellular | mucin-type O-glycan No 46 + H2O => F1alpha + D-Galactose | unknownCompartment3 | - | 511145.12.peg.352_org1 or 511145.12.peg.1688_org1 or 511145.12.peg.3170_org1 | -
Beta-galactosidase, mucin-type O-glycans, extracellular | mucin-type O-glycan No 112 + H2O => mucin-type O-glycan No 160 + D-Galactose | unknownCompartment3 | - | 511145.12.peg.352_org1 or 511145.12.peg.1688_org1 or 511145.12.peg.3170_org1 | -
Alpha-galactosidase, mucin-type O-glycans, extracellular | mucin-type O-glycan No 160 + H2O => F1alpha + D-Galactose | unknownCompartment3 | - | 511145.12.peg.4250_org1 | -
Alpha-galactosidase, mucin-type O-glycans, extracellular | mucin-type O-glycan No 115 + H2O => mucin-type O-glycan No 113 + D-Galactose | unknownCompartment3 | - | 511145.12.peg.4250_org1 | -
Beta-galactosidase, mucin-type O-glycans, extracellular | mucin-type O-glycan No 113 + H2O => mucin-type O-glycan No 163 + D-Galactose | unknownCompartment3 | - | 511145.12.peg.352_org1 or 511145.12.peg.1688_org1 or 511145.12.peg.3170_org1 | -
Beta-galactosidase, mucin-type O-glycans, extracellular | mucin-type O-glycan No 163 + H2O => mucin-type O-glycan No 154 + D-Galactose | unknownCompartment3 | - | 511145.12.peg.352_org1 or 511145.12.peg.1688_org1 or 511145.12.peg.3170_org1 | -
Beta-galactosidase, mucin-type O-glycans, extracellular | mucin-type O-glycan No 113 + H2O => mucin-type O-glycan No 83 + D-Galactose | unknownCompartment3 | - | 511145.12.peg.352_org1 or 511145.12.peg.1688_org1 or 511145.12.peg.3170_org1 | -
Beta-galactosidase, mucin-type O-glycans, extracellular | mucin-type O-glycan No 83 + H2O => mucin-type O-glycan No 154 + D-Galactose | unknownCompartment3 | - | 511145.12.peg.352_org1 or 511145.12.peg.1688_org1 or 511145.12.peg.3170_org1 | -
Alpha-galactosidase, mucin-type O-glycans, extracellular | mucin-type O-glycan No 104 + H2O => mucin-type O-glycan No 91 + D-Galactose | unknownCompartment3 | - | 511145.12.peg.4250_org1 | -
Alpha-galactosidase, mucin-type O-glycans, extracellular | mucin-type O-glycan No 91 + H2O => mucin-type O-glycan No 28 + D-Galactose | unknownCompartment3 | - | 511145.12.peg.4250_org1 | -
Beta-galactosidase, mucin-type O-glycans, extracellular | mucin-type O-glycan No 28 + H2O => mucin-type O-glycan No 143 + D-Galactose | unknownCompartment3 | - | 511145.12.peg.352_org1 or 511145.12.peg.1688_org1 or 511145.12.peg.3170_org1 | -
Beta-galactosidase, mucin-type O-glycans, extracellular | mucin-type O-glycan No 91 + H2O => mucin-type O-glycan No 139 + D-Galactose | unknownCompartment3 | - | 511145.12.peg.352_org1 or 511145.12.peg.1688_org1 or 511145.12.peg.3170_org1 | -
Alpha-galactosidase, mucin-type O-glycans, extracellular | mucin-type O-glycan No 139 + H2O => mucin-type O-glycan No 143 + D-Galactose | unknownCompartment3 | - | 511145.12.peg.4250_org1 | -
Alpha-galactosidase, mucin-type O-glycans, extracellular | mucin-type O-glycan No 195 + H2O => mucin-type O-glycan No 22 + D-Galactose | unknownCompartment3 | - | 511145.12.peg.4250_org1 | -
Alpha-galactosidase, mucin-type O-glycans, extracellular | mucin-type O-glycan No 196 + H2O => T antigen (core 1) + D-Galactose | unknownCompartment3 | - | 511145.12.peg.4250_org1 | -
Alpha-galactosidase, mucin-type O-glycans, extracellular | mucin-type O-glycan No 31 + H2O => mucin-type O-glycan No 26 + D-Galactose | unknownCompartment3 | - | 511145.12.peg.4250_org1 | -
Beta-galactosidase, mucin-type O-glycans, extracellular | mucin-type O-glycan No 26 + H2O => mucin-type O-glycan No 23 + D-Galactose | unknownCompartment3 | - | 511145.12.peg.352_org1 or 511145.12.peg.1688_org1 or 511145.12.peg.3170_org1 | -
Alpha-galactosidase, mucin-type O-glycans, extracellular | mucin-type O-glycan No 35 + H2O => mucin-type O-glycan No 69 + D-Galactose | unknownCompartment3 | - | 511145.12.peg.4250_org1 | -
Alpha-galactosidase, mucin-type O-glycans, extracellular | mucin-type O-glycan No 36 + H2O => mucin-type O-glycan No 70 + D-Galactose | unknownCompartment3 | - | 511145.12.peg.4250_org1 | -
Beta-galactosidase, mucin-type O-glycans, extracellular | mucin-type O-glycan No 70 + H2O => mucin-type O-glycan No 145 + D-Galactose | unknownCompartment3 | - | 511145.12.peg.352_org1 or 511145.12.peg.1688_org1 or 511145.12.peg.3170_org1 | -
Alpha-galactosidase, mucin-type O-glycans, extracellular | mucin-type O-glycan No 42 + H2O => mucin-type O-glycan No 34 + D-Galactose | unknownCompartment3 | - | 511145.12.peg.4250_org1 | -
Alpha-galactosidase, mucin-type O-glycans, extracellular | mucin-type O-glycan No 34 + H2O => mucin-type O-glycan No 30 + D-Galactose | unknownCompartment3 | - | 511145.12.peg.4250_org1 | -
Alpha-galactosidase, mucin-type O-glycans, extracellular | mucin-type O-glycan No 42 + H2O => mucin-type O-glycan No 71 + D-Galactose | unknownCompartment3 | - | 511145.12.peg.4250_org1 | -
Alpha-galactosidase, mucin-type O-glycans, extracellular | mucin-type O-glycan No 71 + H2O => mucin-type O-glycan No 30 + D-Galactose | unknownCompartment3 | - | 511145.12.peg.4250_org1 | -
Alpha-galactosidase, mucin-type O-glycans, extracellular | mucin-type O-glycan No 104 + H2O => mucin-type O-glycan No 96 + D-Galactose | unknownCompartment3 | - | 511145.12.peg.4250_org1 | -
Alpha-galactosidase, mucin-type O-glycans, extracellular | mucin-type O-glycan No 96 + H2O => mucin-type O-glycan No 28 + D-Galactose | unknownCompartment3 | - | 511145.12.peg.4250_org1 | -
Alpha-galactosidase, mucin-type O-glycans, extracellular | mucin-type O-glycan No 56 + H2O => mucin-type O-glycan No 55 + D-Galactose | unknownCompartment3 | - | 511145.12.peg.4250_org1 | -
Alpha-galactosidase, mucin-type O-glycans, extracellular | mucin-type O-glycan No 90 + H2O => mucin-type O-glycan No 27 + D-Galactose | unknownCompartment3 | - | 511145.12.peg.4250_org1 | -
Beta-galactosidase, mucin-type O-glycans, extracellular | mucin-type O-glycan No 27 + H2O => mucin-type O-glycan No 142 + D-Galactose | unknownCompartment3 | - | 511145.12.peg.352_org1 or 511145.12.peg.1688_org1 or 511145.12.peg.3170_org1 | -
Alpha-galactosidase, mucin-type O-glycans, extracellular | mucin-type O-glycan No 92 + H2O => mucin-type O-glycan No 28 + D-Galactose | unknownCompartment3 | - | 511145.12.peg.4250_org1 | -
Alpha-galactosidase, mucin-type O-glycans, extracellular | mucin-type O-glycan No 93 + H2O => mucin-type O-glycan No 74 + D-Galactose | unknownCompartment3 | - | 511145.12.peg.4250_org1 | -
Beta-galactosidase, mucin-type O-glycans, extracellular | mucin-type O-glycan No 74 + H2O => mucin-type O-glycan No 141 + D-Galactose | unknownCompartment3 | - | 511145.12.peg.352_org1 or 511145.12.peg.1688_org1 or 511145.12.peg.3170_org1 | -
Beta-galactosidase, mucin-type O-glycans, extracellular | mucin-type O-glycan No 141 + H2O => mucin-type O-glycan No 182 + D-Galactose | unknownCompartment3 | - | 511145.12.peg.352_org1 or 511145.12.peg.1688_org1 or 511145.12.peg.3170_org1 | -
Beta-galactosidase, mucin-type O-glycans, extracellular | mucin-type O-glycan No 74 + H2O => mucin-type O-glycan No 144 + D-Galactose | unknownCompartment3 | - | 511145.12.peg.352_org1 or 511145.12.peg.1688_org1 or 511145.12.peg.3170_org1 | -
Beta-galactosidase, mucin-type O-glycans, extracellular | mucin-type O-glycan No 144 + H2O => mucin-type O-glycan No 182 + D-Galactose | unknownCompartment3 | - | 511145.12.peg.352_org1 or 511145.12.peg.1688_org1 or 511145.12.peg.3170_org1 | -
Alpha-galactosidase, mucin-type O-glycans, extracellular | mucin-type O-glycan No 105 + H2O => mucin-type O-glycan No 94 + D-Galactose | unknownCompartment3 | - | 511145.12.peg.4250_org1 | -
Alpha-galactosidase, mucin-type O-glycans, extracellular | mucin-type O-glycan No 94 + H2O => mucin-type O-glycan No 26 + D-Galactose | unknownCompartment3 | - | 511145.12.peg.4250_org1 | -
Alpha-galactosidase, mucin-type O-glycans, extracellular | released mucin-type O-glycan No 104 + H2O => released mucin-type O-glycan No 91 + D-Galactose | unknownCompartment3 | - | 511145.12.peg.4250_org1 | -
Alpha-galactosidase, mucin-type O-glycans, extracellular | released mucin-type O-glycan No 91 + H2O => released mucin-type O-glycan No 28 + D-Galactose | unknownCompartment3 | - | 511145.12.peg.4250_org1 | -
Beta-galactosidase, mucin-type O-glycans, extracellular | released mucin-type O-glycan No 28 + H2O => released mucin-type O-glycan No 143 + D-Galactose | unknownCompartment3 | - | 511145.12.peg.352_org1 or 511145.12.peg.1688_org1 or 511145.12.peg.3170_org1 | -
Beta-galactosidase, mucin-type O-glycans, extracellular | released mucin-type O-glycan No 91 + H2O => released mucin-type O-glycan No 139 + D-Galactose | unknownCompartment3 | - | 511145.12.peg.352_org1 or 511145.12.peg.1688_org1 or 511145.12.peg.3170_org1 | -
Alpha-galactosidase, mucin-type O-glycans, extracellular | released mucin-type O-glycan No 139 + H2O => released mucin-type O-glycan No 143 + D-Galactose | unknownCompartment3 | - | 511145.12.peg.4250_org1 | -
Alpha-galactosidase, mucin-type O-glycans, extracellular | released mucin-type O-glycan No 104 + H2O => released mucin-type O-glycan No 96 + D-Galactose | unknownCompartment3 | - | 511145.12.peg.4250_org1 | -
Alpha-galactosidase, mucin-type O-glycans, extracellular | released mucin-type O-glycan No 96 + H2O => released mucin-type O-glycan No 28 + D-Galactose | unknownCompartment3 | - | 511145.12.peg.4250_org1 | -
Alpha-galactosidase, mucin-type O-glycans, extracellular | released mucin-type O-glycan No 105 + H2O => released mucin-type O-glycan No 94 + D-Galactose | unknownCompartment3 | - | 511145.12.peg.4250_org1 | -
Alpha-galactosidase, mucin-type O-glycans, extracellular | released mucin-type O-glycan No 94 + H2O => released mucin-type O-glycan No 26 + D-Galactose | unknownCompartment3 | - | 511145.12.peg.4250_org1 | -
Beta-galactosidase, mucin-type O-glycans, extracellular | released mucin-type O-glycan No 26 + H2O => released mucin-type O-glycan No 23 + D-Galactose | unknownCompartment3 | - | 511145.12.peg.352_org1 or 511145.12.peg.1688_org1 or 511145.12.peg.3170_org1 | -
Alpha-galactosidase, mucin-type O-glycans, extracellular | released mucin-type O-glycan No 105 + H2O => released mucin-type O-glycan No 95 + D-Galactose | unknownCompartment3 | - | 511145.12.peg.4250_org1 | -
Alpha-galactosidase, mucin-type O-glycans, extracellular | released mucin-type O-glycan No 95 + H2O => released mucin-type O-glycan No 26 + D-Galactose | unknownCompartment3 | - | 511145.12.peg.4250_org1 | -
Beta-galactosidase, mucin-type O-glycans, extracellular | released mucin-type O-glycan No 95 + H2O => released mucin-type O-glycan No 137 + D-Galactose | unknownCompartment3 | - | 511145.12.peg.352_org1 or 511145.12.peg.1688_org1 or 511145.12.peg.3170_org1 | -
Alpha-galactosidase, mucin-type O-glycans, extracellular | released mucin-type O-glycan No 137 + H2O => released mucin-type O-glycan No 23 + D-Galactose | unknownCompartment3 | - | 511145.12.peg.4250_org1 | -
Alpha-galactosidase, mucin-type O-glycans, extracellular | released mucin-type O-glycan No 106 + H2O => released mucin-type O-glycan No 99 + D-Galactose | unknownCompartment3 | - | 511145.12.peg.4250_org1 | -
Beta-galactosidase, mucin-type O-glycans, extracellular | released mucin-type O-glycan No 99 + H2O => released mucin-type O-glycan No 161 + D-Galactose | unknownCompartment3 | - | 511145.12.peg.352_org1 or 511145.12.peg.1688_org1 or 511145.12.peg.3170_org1 | -
Alpha-galactosidase, mucin-type O-glycans, extracellular | released mucin-type O-glycan No 107 + H2O => released mucin-type O-glycan No 98 + D-Galactose | unknownCompartment3 | - | 511145.12.peg.4250_org1 | -
Beta-galactosidase, mucin-type O-glycans, extracellular | released mucin-type O-glycan No 98 + H2O => released mucin-type O-glycan No 32 + D-Galactose | unknownCompartment3 | - | 511145.12.peg.352_org1 or 511145.12.peg.1688_org1 or 511145.12.peg.3170_org1 | -
Alpha-galactosidase, mucin-type O-glycans, extracellular | released mucin-type O-glycan No 111 + H2O => released mucin-type O-glycan No 79 + D-Galactose | unknownCompartment3 | - | 511145.12.peg.4250_org1 | -
Beta-galactosidase, mucin-type O-glycans, extracellular | released mucin-type O-glycan No 79 + H2O => released Core 2 + D-Galactose | unknownCompartment3 | - | 511145.12.peg.352_org1 or 511145.12.peg.1688_org1 or 511145.12.peg.3170_org1 | -
Beta-galactosidase, mucin-type O-glycans, extracellular | released Core 2 + H2O => Beta-1,6-N-acetylglucosamine-N-acetylgalactosamine + D-Galactose | unknownCompartment3 | - | 511145.12.peg.352_org1 or 511145.12.peg.1688_org1 or 511145.12.peg.3170_org1 | -
Beta-galactosidase, mucin-type O-glycans, extracellular | released mucin-type O-glycan No 79 + H2O => released mucin-type O-glycan No 148 + D-Galactose | unknownCompartment3 | - | 511145.12.peg.352_org1 or 511145.12.peg.1688_org1 or 511145.12.peg.3170_org1 | -
Beta-galactosidase, mucin-type O-glycans, extracellular | released mucin-type O-glycan No 148 + H2O => Beta-1,6-N-acetylglucosamine-N-acetylgalactosamine + D-Galactose | unknownCompartment3 | - | 511145.12.peg.352_org1 or 511145.12.peg.1688_org1 or 511145.12.peg.3170_org1 | -
Alpha-galactosidase, mucin-type O-glycans, extracellular | released mucin-type O-glycan No 114 + H2O => released mucin-type O-glycan No 97 + D-Galactose | unknownCompartment3 | - | 511145.12.peg.4250_org1 | -
Alpha-galactosidase, mucin-type O-glycans, extracellular | released mucin-type O-glycan No 97 + H2O => released mucin-type O-glycan No 78 + D-Galactose | unknownCompartment3 | - | 511145.12.peg.4250_org1 | -
Beta-galactosidase, mucin-type O-glycans, extracellular | released mucin-type O-glycan No 78 + H2O => released Core 2 + D-Galactose | unknownCompartment3 | - | 511145.12.peg.352_org1 or 511145.12.peg.1688_org1 or 511145.12.peg.3170_org1 | -
Beta-galactosidase, mucin-type O-glycans, extracellular | released mucin-type O-glycan No 78 + H2O => released F1alpha antigen + D-Galactose | unknownCompartment3 | - | 511145.12.peg.352_org1 or 511145.12.peg.1688_org1 or 511145.12.peg.3170_org1 | -
Beta-galactosidase, mucin-type O-glycans, extracellular | released F1alpha antigen + H2O => Beta-1,6-N-acetylglucosamine-N-acetylgalactosamine + D-Galactose | unknownCompartment3 | - | 511145.12.peg.352_org1 or 511145.12.peg.1688_org1 or 511145.12.peg.3170_org1 | -
Beta-galactosidase, mucin-type O-glycans, extracellular | released mucin-type O-glycan No 97 + H2O => released mucin-type O-glycan No 158 + D-Galactose | unknownCompartment3 | - | 511145.12.peg.352_org1 or 511145.12.peg.1688_org1 or 511145.12.peg.3170_org1 | -
Alpha-galactosidase, mucin-type O-glycans, extracellular | released mucin-type O-glycan No 158 + H2O => released Core 2 + D-Galactose | unknownCompartment3 | - | 511145.12.peg.4250_org1 | -
Alpha-galactosidase, mucin-type O-glycans, extracellular | released mucin-type O-glycan No 114 + H2O => released mucin-type O-glycan No 112 + D-Galactose | unknownCompartment3 | - | 511145.12.peg.4250_org1 | -
Alpha-galactosidase, mucin-type O-glycans, extracellular | released mucin-type O-glycan No 112 + H2O => released mucin-type O-glycan No 46 + D-Galactose | unknownCompartment3 | - | 511145.12.peg.4250_org1 | -
Beta-galactosidase, mucin-type O-glycans, extracellular | released mucin-type O-glycan No 46 + H2O => released Core 2 + D-Galactose | unknownCompartment3 | - | 511145.12.peg.352_org1 or 511145.12.peg.1688_org1 or 511145.12.peg.3170_org1 | -
Beta-galactosidase, mucin-type O-glycans, extracellular | released mucin-type O-glycan No 46 + H2O => released F1alpha antigen + D-Galactose | unknownCompartment3 | - | 511145.12.peg.352_org1 or 511145.12.peg.1688_org1 or 511145.12.peg.3170_org1 | -
Beta-galactosidase, mucin-type O-glycans, extracellular | released mucin-type O-glycan No 112 + H2O => released mucin-type O-glycan No 160 + D-Galactose | unknownCompartment3 | - | 511145.12.peg.352_org1 or 511145.12.peg.1688_org1 or 511145.12.peg.3170_org1 | -
Alpha-galactosidase, mucin-type O-glycans, extracellular | released mucin-type O-glycan No 160 + H2O => released F1alpha antigen + D-Galactose | unknownCompartment3 | - | 511145.12.peg.4250_org1 | -
Alpha-galactosidase, mucin-type O-glycans, extracellular | mucin-type O-glycan No 105 + H2O => mucin-type O-glycan No 95 + D-Galactose | unknownCompartment3 | - | 511145.12.peg.4250_org1 | -
Alpha-galactosidase, mucin-type O-glycans, extracellular | mucin-type O-glycan No 95 + H2O => mucin-type O-glycan No 26 + D-Galactose | unknownCompartment3 | - | 511145.12.peg.4250_org1 | -
Beta-galactosidase, mucin-type O-glycans, extracellular | mucin-type O-glycan No 95 + H2O => mucin-type O-glycan No 137 + D-Galactose | unknownCompartment3 | - | 511145.12.peg.352_org1 or 511145.12.peg.1688_org1 or 511145.12.peg.3170_org1 | -
Alpha-galactosidase, mucin-type O-glycans, extracellular | mucin-type O-glycan No 137 + H2O => mucin-type O-glycan No 23 + D-Galactose | unknownCompartment3 | - | 511145.12.peg.4250_org1 | -
Alpha-galactosidase, mucin-type O-glycans, extracellular | released mucin-type O-glycan No 115 + H2O => released mucin-type O-glycan No 113 + D-Galactose | unknownCompartment3 | - | 511145.12.peg.4250_org1 | -
Beta-galactosidase, mucin-type O-glycans, extracellular | released mucin-type O-glycan No 113 + H2O => released mucin-type O-glycan No 163 + D-Galactose | unknownCompartment3 | - | 511145.12.peg.352_org1 or 511145.12.peg.1688_org1 or 511145.12.peg.3170_org1 | -
Beta-galactosidase, mucin-type O-glycans, extracellular | released mucin-type O-glycan No 163 + H2O => released mucin-type O-glycan No 154 + D-Galactose | unknownCompartment3 | - | 511145.12.peg.352_org1 or 511145.12.peg.1688_org1 or 511145.12.peg.3170_org1 | -
Beta-galactosidase, mucin-type O-glycans, extracellular | released mucin-type O-glycan No 113 + H2O => released mucin-type O-glycan No 83 + D-Galactose | unknownCompartment3 | - | 511145.12.peg.352_org1 or 511145.12.peg.1688_org1 or 511145.12.peg.3170_org1 | -
Beta-galactosidase, mucin-type O-glycans, extracellular | released mucin-type O-glycan No 83 + H2O => released mucin-type O-glycan No 154 + D-Galactose | unknownCompartment3 | - | 511145.12.peg.352_org1 or 511145.12.peg.1688_org1 or 511145.12.peg.3170_org1 | -
Alpha-galactosidase, mucin-type O-glycans, extracellular | mucin-type O-glycan No 106 + H2O => mucin-type O-glycan No 99 + D-Galactose | unknownCompartment3 | - | 511145.12.peg.4250_org1 | -
Beta-galactosidase, mucin-type O-glycans, extracellular | mucin-type O-glycan No 99 + H2O => mucin-type O-glycan No 161 + D-Galactose | unknownCompartment3 | - | 511145.12.peg.352_org1 or 511145.12.peg.1688_org1 or 511145.12.peg.3170_org1 | -
Alpha-galactosidase, mucin-type O-glycans, extracellular | released mucin-type O-glycan No 195 + H2O => released mucin-type O-glycan No 22 + D-Galactose | unknownCompartment3 | - | 511145.12.peg.4250_org1 | -
Alpha-galactosidase, mucin-type O-glycans, extracellular | released mucin-type O-glycan No 196 + H2O => Beta-1,3-Galactose-N-acetylgalactosamine + D-Galactose | unknownCompartment3 | - | 511145.12.peg.4250_org1 | -
Beta-galactosidase, mucin-type O-glycans, extracellular | Beta-1,3-Galactose-N-acetylgalactosamine + H2O => N-acetyl-D-galactosamine + D-Galactose | unknownCompartment3 | - | 511145.12.peg.352_org1 or 511145.12.peg.1688_org1 or 511145.12.peg.3170_org1 | -
Alpha-galactosidase, mucin-type O-glycans, extracellular | released mucin-type O-glycan No 31 + H2O => released mucin-type O-glycan No 26 + D-Galactose | unknownCompartment3 | - | 511145.12.peg.4250_org1 | -
Alpha-galactosidase, mucin-type O-glycans, extracellular | released mucin-type O-glycan No 35 + H2O => released mucin-type O-glycan No 69 + D-Galactose | unknownCompartment3 | - | 511145.12.peg.4250_org1 | -
Alpha-galactosidase, mucin-type O-glycans, extracellular | released mucin-type O-glycan No 36 + H2O => released mucin-type O-glycan No 70 + D-Galactose | unknownCompartment3 | - | 511145.12.peg.4250_org1 | -
Beta-galactosidase, mucin-type O-glycans, extracellular | released mucin-type O-glycan No 70 + H2O => released mucin-type O-glycan No 145 + D-Galactose | unknownCompartment3 | - | 511145.12.peg.352_org1 or 511145.12.peg.1688_org1 or 511145.12.peg.3170_org1 | -
Alpha-galactosidase, mucin-type O-glycans, extracellular | released mucin-type O-glycan No 42 + H2O => released mucin-type O-glycan No 34 + D-Galactose | unknownCompartment3 | - | 511145.12.peg.4250_org1 | -
Alpha-galactosidase, mucin-type O-glycans, extracellular | released mucin-type O-glycan No 34 + H2O => released mucin-type O-glycan No 30 + D-Galactose | unknownCompartment3 | - | 511145.12.peg.4250_org1 | -
Alpha-galactosidase, mucin-type O-glycans, extracellular | released mucin-type O-glycan No 42 + H2O => released mucin-type O-glycan No 71 + D-Galactose | unknownCompartment3 | - | 511145.12.peg.4250_org1 | -
Alpha-galactosidase, mucin-type O-glycans, extracellular | released mucin-type O-glycan No 71 + H2O => released mucin-type O-glycan No 30 + D-Galactose | unknownCompartment3 | - | 511145.12.peg.4250_org1 | -
Alpha-galactosidase, mucin-type O-glycans, extracellular | released mucin-type O-glycan No 56 + H2O => released mucin-type O-glycan No 55 + D-Galactose | unknownCompartment3 | - | 511145.12.peg.4250_org1 | -
Alpha-galactosidase, mucin-type O-glycans, extracellular | mucin-type O-glycan No 107 + H2O => mucin-type O-glycan No 98 + D-Galactose | unknownCompartment3 | - | 511145.12.peg.4250_org1 | -
Beta-galactosidase, mucin-type O-glycans, extracellular | mucin-type O-glycan No 98 + H2O => mucin-type O-glycan No 32 + D-Galactose | unknownCompartment3 | - | 511145.12.peg.352_org1 or 511145.12.peg.1688_org1 or 511145.12.peg.3170_org1 | -
Alpha-galactosidase, mucin-type O-glycans, extracellular | released mucin-type O-glycan No 90 + H2O => released mucin-type O-glycan No 27 + D-Galactose | unknownCompartment3 | - | 511145.12.peg.4250_org1 | -
Beta-galactosidase, mucin-type O-glycans, extracellular | released mucin-type O-glycan No 27 + H2O => released mucin-type O-glycan No 142 + D-Galactose | unknownCompartment3 | - | 511145.12.peg.352_org1 or 511145.12.peg.1688_org1 or 511145.12.peg.3170_org1 | -
Alpha-galactosidase, mucin-type O-glycans, extracellular | released mucin-type O-glycan No 92 + H2O => released mucin-type O-glycan No 28 + D-Galactose | unknownCompartment3 | - | 511145.12.peg.4250_org1 | -
Alpha-galactosidase, mucin-type O-glycans, extracellular | released mucin-type O-glycan No 93 + H2O => released mucin-type O-glycan No 74 + D-Galactose | unknownCompartment3 | - | 511145.12.peg.4250_org1 | -
Beta-galactosidase, mucin-type O-glycans, extracellular | released mucin-type O-glycan No 74 + H2O => released mucin-type O-glycan No 141 + D-Galactose | unknownCompartment3 | - | 511145.12.peg.352_org1 or 511145.12.peg.1688_org1 or 511145.12.peg.3170_org1 | -
Beta-galactosidase, mucin-type O-glycans, extracellular | released mucin-type O-glycan No 141 + H2O => released mucin-type O-glycan No 182 + D-Galactose | unknownCompartment3 | - | 511145.12.peg.352_org1 or 511145.12.peg.1688_org1 or 511145.12.peg.3170_org1 | -
Beta-galactosidase, mucin-type O-glycans, extracellular | released mucin-type O-glycan No 74 + H2O => released mucin-type O-glycan No 144 + D-Galactose | unknownCompartment3 | - | 511145.12.peg.352_org1 or 511145.12.peg.1688_org1 or 511145.12.peg.3170_org1 | -
Beta-galactosidase, mucin-type O-glycans, extracellular | released mucin-type O-glycan No 144 + H2O => released mucin-type O-glycan No 182 + D-Galactose | unknownCompartment3 | - | 511145.12.peg.352_org1 or 511145.12.peg.1688_org1 or 511145.12.peg.3170_org1 | -
Alpha-galactosidase, mucin-type O-glycans, extracellular | Alpha-1,3-Galactose-N-acetylgalactosamine + H2O => N-acetyl-D-galactosamine + D-Galactose | unknownCompartment3 | - | 511145.12.peg.4250_org1 | -
Alpha-galactosidase, mucin-type O-glycans, extracellular | mucin-type O-glycan No 111 + H2O => mucin-type O-glycan No 79 + D-Galactose | unknownCompartment3 | - | 511145.12.peg.4250_org1 | -
Beta-galactosidase, mucin-type O-glycans, extracellular | mucin-type O-glycan No 79 + H2O => Core 2 + D-Galactose | unknownCompartment3 | - | 511145.12.peg.352_org1 or 511145.12.peg.1688_org1 or 511145.12.peg.3170_org1 | -
Beta-galactosidase, mucin-type O-glycans, extracellular | mucin-type O-glycan No 79 + H2O => mucin-type O-glycan No 148 + D-Galactose | unknownCompartment3 | - | 511145.12.peg.352_org1 or 511145.12.peg.1688_org1 or 511145.12.peg.3170_org1 | -
Beta-galactosidase, mucin-type O-glycans, extracellular | mucin-type O-glycan No 148 + H2O => Core 6 + D-Galactose | unknownCompartment3 | - | 511145.12.peg.352_org1 or 511145.12.peg.1688_org1 or 511145.12.peg.3170_org1 | -
Alpha-galactosidase, mucin-type O-glycans, extracellular | mucin-type O-glycan No 114 + H2O => mucin-type O-glycan No 97 + D-Galactose | unknownCompartment3 | - | 511145.12.peg.4250_org1 | -
Alpha-galactosidase, mucin-type O-glycans, extracellular | mucin-type O-glycan No 97 + H2O => mucin-type O-glycan No 78 + D-Galactose | unknownCompartment3 | - | 511145.12.peg.4250_org1 | -
Beta-galactosidase, mucin-type O-glycans, extracellular | mucin-type O-glycan No 78 + H2O => Core 2 + D-Galactose | unknownCompartment3 | - | 511145.12.peg.352_org1 or 511145.12.peg.1688_org1 or 511145.12.peg.3170_org1 | -
Beta-galactosidase, mucin-type O-glycans, extracellular | mucin-type O-glycan No 78 + H2O => F1alpha + D-Galactose | unknownCompartment3 | - | 511145.12.peg.352_org1 or 511145.12.peg.1688_org1 or 511145.12.peg.3170_org1 | -
Beta-galactosidase, mucin-type O-glycans, extracellular | mucin-type O-glycan No 97 + H2O => mucin-type O-glycan No 158 + D-Galactose | unknownCompartment3 | - | 511145.12.peg.352_org1 or 511145.12.peg.1688_org1 or 511145.12.peg.3170_org1 | -
Alpha-galactosidase, mucin-type O-glycans, extracellular | mucin-type O-glycan No 158 + H2O => Core 2 + D-Galactose | unknownCompartment3 | - | 511145.12.peg.4250_org1 | -

Subsystem: Mucin O-glycan degradation